Fatty Acid Degradation in Rickettsia prowazekii str. Madrid E
Subsystem of 272947.5 (emmamglass/PATHGENN), a genome-scale metabolic model of Rickettsia prowazekii str. Madrid E. It holds 5 reactions and 3 genes.
The model file names no subsystems; reactions are grouped by the subsystem or pathway that their identifiers have in BiGG, VMH, KEGG or MetaCyc, so a group may be only a fragment of its pathway.
Identifiers like rpr:RP620 are KEGG genes, often of other species, which seem to stand in for this genome's matching genes.

- Higher fatty acid + ATP + ACP ⇌ PPi + AMP + H+ + Acyl-[acyl-carrier protein] in the cytosol. Long-chain-fatty-acid:[acyl-carrier-protein] ligase (AMP-forming) (EC 6.2.1.20), encoded by rpr:RP620.
- 2 Acetyl-CoA ⇌ CoA + Acetoacetyl-CoA in the cytosol. Acetyl-Coa C-Acyltransferase, Putative / 3-Ketoacyl-Coa Thiolase, Putative (EC 2.3.1.9), encoded by rpr:RP737.
- NAD + (S)-3-Hydroxybutyryl-CoA ⇌ NADH + H+ + Acetoacetyl-CoA in the cytosol. Long-Chain-3-Hydroxyacyl-Coa Dehydrogenase (EC 1.1.1.211, 1.1.1.35), encoded by rpr:RP560.
- Crotonyl-CoA + H2O ⇌ (S)-3-Hydroxybutyryl-CoA in the cytosol. Probable Enoyl-Coa Hydratase/Isomerase (EC 4.2.1.-, 4.2.1.17, 4.2.1.55), encoded by rpr:RP560.
- (S)-3-Hydroxybutyryl-CoA ⇌ (R)-3-Hydroxybutanoyl-CoA in the cytosol. (S)-3-Hydroxybutanoyl-CoA 3-epimerase (EC 5.1.2.3), encoded by rpr:RP560.

Genes: rpr:RP620, rpr:RP737, rpr:RP560